Nucleotide interconversion in Escherichia coli STEC C165 02
Subsystem of AGORA2 Escherichia coli STEC C165 02, a genome-scale metabolic model of Escherichia coli STEC C165 02, version 2.01. It holds 77 reactions and 47 genes.

1. 2,3-Cyclic UMP 3-nucleotidohydrolase (23PDE2), EC 3.1.4.16
   2,3-cyclic UMP(1-) + H2O -> 3-UMP(2-) + H+  (cytosol)
   Genes: BD21_RS01750

2. 2,3-Cyclic CMP 3-nucleotidohydrolase (23PDE4), EC 3.1.4.16
   2,3-Cyclic CMP + H2O -> 3-cmp + H+  (cytosol)
   Genes: BD21_RS01750

3. 2,3-Cyclic AMP 3-nucleotidohydrolase (23PDE7), EC 3.1.4.16
   2,3-Cyclic AMP + H2O -> 3-AMP(2-) + H+  (cytosol)
   Genes: BD21_RS01750

4. 2,3-Cyclic GMP 3-nucleotidohydrolase (23PDE9), EC 3.1.4.16
   2,3-Cyclic GMP + H2O -> 3-GMP + H+  (cytosol)
   Genes: BD21_RS01750

5. Adenylate Kinase (ADK1), EC 2.7.4.3
   AMP + ATP <-> 2 ADP  (cytosol)
   Genes: 754085.3.974_17.peg

6. adenylate kinase (Inorganic triphosphate) (ADK2), EC 2.7.4.3
   AMP + triphosphate(5-) <-> ADP + Diphosphate  (cytosol)
   Genes: BD21_RS05035

7. Adentylate Kinase (GTP) (ADK3), EC 2.7.4.10, 2.7.4.4
   AMP + GTP <-> ADP + GDP  (cytosol)
   Genes: 754085.3.974_17.peg

8. Adenylate Cyclase (ADNCYC), EC 4.6.1.1
   ATP -> 3,5-cyclic AMP(1-) + Diphosphate  (cytosol)
   Genes: (BD21_RS19675 or BD21_RS23815) or (BD21_RS19675 or BD21_RS23815)

9. ADPribose Diphosphatase (ADPRDP), EC 3.6.1.13
   ADPribose + H2O -> AMP + 2 H+ + alpha-D-Ribose 5-phosphate  (cytosol)
   Genes: BD21_RS19580

10. AMP nucleosidase (AMPN), EC 3.2.2.4
   AMP + H2O -> Adenine + alpha-D-Ribose 5-phosphate  (cytosol)
   Genes: BD21_RS13700

11. adenine deaminase (ADD), EC 3.5.4.2
   Adenine + H2O + H+ -> Hypoxanthine + Ammonium  (cytosol)
   Genes: BD21_RS23030

12. hypoxanthine dehydrogenase (HXAND), EC 1.17.1.4
   H2O + Hypoxanthine + NAD+ -> H+ + NADH + Xanthine  (cytosol)
   Genes: BD21_RS18375 or BD21_RS18380 or BD21_RS18385

13. Purine-Nucleoside Phosphorylase (Xanthosine) (PUNP7), EC 2.4.2.-, 2.4.2.1
   phosphate + xanthosine <-> alpha-D-Ribose 1-phosphate + Xanthine  (cytosol)
   Genes: BD21_RS02580

14. Purine-Nucleoside Phosphorylase (Adenosine) (PUNP1), EC 2.4.2.1
   Adenosine + phosphate <-> Adenine + alpha-D-Ribose 1-phosphate  (cytosol)
   Genes: BD21_RS02580

15. Ap4A hydrolase (AP4AH), EC 3.6.1.41
   P(1),P(4)-bis(5-adenosyl) tetraphosphate(4-) + H2O -> 2 ADP + 2 H+  (cytosol)
   Genes: BD21_RS02970

16. 3, 5-Bisphosphate Nucleotidase (BPNT), EC 3.1.3.7, 3.1.3.97
   H2O + adenosine 3,5-bismonophosphate(4-) -> AMP + phosphate  (cytosol)
   Genes: BD21_RS01755

17. ATPcytidine 5-Phosphotransferase (CYTDK1), EC 2.7.1.213, 2.7.1.48
   ATP + Cytidine -> ADP + CMP + H+  (cytosol)
   Genes: BD21_RS14125

18. cytidine kinase (GTP) (CYTDK2), EC 2.7.1.213, 2.7.1.48
   Cytidine + GTP -> CMP + GDP + H+  (cytosol)
   Genes: BD21_RS14125

19. Cytidylate Kinase (CMP) (CYTK1), EC 2.7.4.14, 2.7.4.25
   ATP + CMP <-> ADP + CDP  (cytosol)
   Genes: BD21_RS07970

20. adenylate kinase (CTP) (ADK5)
   AMP + CTP <-> ADP + CDP  (cytosol)
   Genes: 754085.3.974_17.peg

21. Nucleoside-Diphosphate Kinase (ATP:CDP) (NDPK3), EC 2.7.4.6
   ATP + CDP <-> ADP + CTP  (cytosol)
   Genes: BD21_RS16450

22. dCTP deaminase (DCTPD2), EC 3.5.4.13
   CTP + H2O + H+ -> Ammonium + UTP  (cytosol)
   Genes: BD21_RS14120

23. CTP Synthase (NH3) (CTPS1), EC 6.3.4.2
   ATP + Ammonium + UTP -> ADP + CTP + 2 H+ + phosphate  (cytosol)
   Genes: BD21_RS17845

24. ribonucleoside-triphosphate reductase (CTP) (RNTR3), EC 1.17.4.2
   CTP + Reduced thioredoxin -> dCTP + H2O + Oxidized thioredoxin  (cytosol)
   Genes: BD21_RS01885

25. adenylate kinase (dCTP) (ADK8)
   AMP + dCTP <-> ADP + dCDP  (cytosol)
   Genes: 754085.3.974_17.peg

26. Cytidylate Kinase (dCMP) (CYTK2), EC 2.7.4.13, 2.7.4.14, 2.7.4.25
   ATP + dCMP <-> ADP + dCDP  (cytosol)
   Genes: BD21_RS07970

27. Nucleoside-Diphosphate Kinase (ATP:dCDP) (NDPK7), EC 2.7.4.6
   ATP + dCDP <-> ADP + dCTP  (cytosol)
   Genes: BD21_RS16450

28. dCTP deaminase (DCTPD), EC 3.5.4.13
   dCTP + H2O + H+ -> dUTP + Ammonium  (cytosol)
   Genes: BD21_RS14120

29. adenylate kinase (dUTP) (ADK11)
   AMP + dUTP <-> ADP + dUDP  (cytosol)
   Genes: 754085.3.974_17.peg

30. Nucleoside-Diphosphate Kinase (ATP:dUDP) (NDPK6), EC 2.7.4.6
   ATP + dUDP <-> ADP + dUTP  (cytosol)
   Genes: BD21_RS16450

31. UTPcytidine 5-phosphotransferase (CYTDK4), EC 2.7.1.48
   Cytidine + UTP -> CMP + H+ + UDP  (cytosol)
   Genes: BD21_RS14125

32. Nucleoside-Diphosphate Kinase (ATP:UDP) (NDPK2), EC 2.7.4.6
   ATP + UDP <-> ADP + UTP  (cytosol)
   Genes: 754085.3.3181_16.peg

33. ribonucleoside-triphosphate reductase (UTP) (RNTR4), EC 1.17.4.2
   Reduced thioredoxin + UTP -> dUTP + H2O + Oxidized thioredoxin  (cytosol)
   Genes: BD21_RS01885

34. Uridine triphosphate:AMP phosphotransferase (UTPATPT), EC 2.7.4.10
   AMP + UTP <-> ADP + UDP  (cytosol)
   Genes: 754085.3.974_17.peg

35. Ribonucleoside-Diphosphate Reductase (CDP) (RNDR3), EC 1.17.4.1
   CDP + Reduced thioredoxin -> dCDP + H2O + Oxidized thioredoxin  (cytosol)
   Genes: BD21_RS15105 or (BD21_RS17275 and BD21_RS17270 and BD21_RS17280) or BD21_RS15100

36. Deoxyguanylate Kinase (dGMP:ATP) (DGK1), EC 2.7.4.12, 2.7.4.13, 2.7.4.8
   ATP + dGMP <-> ADP + dGDP  (cytosol)
   Genes: BD21_RS22880 or BD21_RS01110

37. adenylate kinase (dGTP) (ADK9)
   AMP + dGTP <-> ADP + dGDP  (cytosol)
   Genes: 754085.3.974_17.peg

38. Nucleoside-Diphosphate Kinase (ATP:dGDP) (NDPK5), EC 2.7.4.6
   ATP + dGDP <-> ADP + dGTP  (cytosol)
   Genes: BD21_RS16450

39. Deoxyuridine Kinase (ATP:Deoxyuridine) (DURIK1), EC 2.7.1.145, 2.7.1.21
   ATP + Deoxyuridine -> ADP + dUMP + H+  (cytosol)
   Genes: BD21_RS09525

40. Thymidylate Synthase (TMDS), EC 2.1.1.45
   dUMP + 5,10-Methylenetetrahydrofolate -> 7,8-Dihydrofolate + dTMP  (cytosol)
   Genes: 754085.3.3499_20.peg

41. DTMP Kinase (DTMPK), EC 2.7.4.12, 2.7.4.13, 2.7.4.9
   ATP + dTMP -> ADP + dTDP  (cytosol)
   Genes: BD21_RS08870

42. adenylate kinase (dTTP) (ADK10)
   AMP + dTTP <-> ADP + dTDP  (cytosol)
   Genes: 754085.3.974_17.peg

43. Nucleoside-Diphosphate Kinase (ATP:dTDP) (NDPK4), EC 2.7.4.6
   ATP + dTDP <-> ADP + dTTP  (cytosol)
   Genes: BD21_RS16450

44. Deoxyuridine Phosphorylase (DURIPP), EC 2.4.2.1, 2.4.2.2, 2.4.2.3, 2.4.2.4
   Deoxyuridine + phosphate <-> 2-Deoxy-D-ribose 1-phosphate + uracil  (cytosol)
   Genes: BD21_RS02580

45. guanosine-5-triphosphate,3-diphosphate diphosphatase (GTPDPDP), EC 3.6.1.40
   Guanosine 3-diphosphate 5-triphosphate + H2O -> H+ + phosphate + Guanosine 3,5-bis(diphosphate)  (cytosol)
   Genes: BD21_RS23655

46. guanosine-3,5-bis(diphosphate) 3-diphosphatase (PPGPPDP), EC 3.1.7.2
   H2O + Guanosine 3,5-bis(diphosphate) -> GDP + Diphosphate  (cytosol)
   Genes: BD21_RS17855 or BD21_RS22890

47. Inosine hydrolase (INSH), EC 3.2.2.8
   H2O + Inosine -> Hypoxanthine + D-ribose  (cytosol)
   Genes: BD21_RS14615 or BD21_RS02860

48. Nucleoside-Diphosphate Kinase (ATP:GDP) (NDPK1), EC 2.7.4.6
   ATP + GDP <-> ADP + GTP  (cytosol)
   Genes: BD21_RS16450

49. 5-Nucleotidase (dAMP) (NTD6), EC 3.1.3.5, 3.1.3.89
   dAMP(2-) + H2O -> 2-deoxyadenosine + phosphate  (cytosol)
   Genes: BD21_RS05065 or BD21_RS24780

50. Deoxyadenosine Deaminase (DADA), EC 3.5.4.4
   2-deoxyadenosine + H2O + H+ -> Deoxyinosine + Ammonium  (cytosol)
   Genes: BD21_RS11230

51. 5-Nucleotidase (AMP) (NTD7), EC 3.1.3.5
   AMP + H2O -> Adenosine + phosphate  (cytosol)
   Genes: BD21_RS24780 or BD21_RS05065

52. 5-Nucleotidase (dGMP) (NTD8), EC 3.1.3.5, 3.1.3.89
   dGMP + H2O -> Deoxyguanosine + phosphate  (cytosol)
   Genes: BD21_RS24780 or BD21_RS05065

53. Ribonucleoside-Diphosphate Reductase (ADP) (RNDR1), EC 1.17.4.1
   ADP + Reduced thioredoxin -> dADP + H2O + Oxidized thioredoxin  (cytosol)
   Genes: BD21_RS15105 or (BD21_RS17280 and BD21_RS17270 and BD21_RS17275) or BD21_RS15100

54. adenylate kinase (dATP) (ADK7)
   AMP + dATP <-> ADP + dADP  (cytosol)
   Genes: 754085.3.974_17.peg

55. guanylate kinase (GMPdATP) (GK2), EC 2.7.4.8
   dATP + GMP <-> dADP + GDP  (cytosol)
   Genes: BD21_RS01110 or BD21_RS22880

56. Nucleoside-Diphosphate Kinase (ATP:dADP) (NDPK8), EC 2.7.4.6
   ATP + dADP <-> ADP + dATP  (cytosol)
   Genes: BD21_RS16450

57. ATP:AMP Phosphotransferase Ec:2.7.4.11 (r0345)
   ATP + dAMP(2-) <-> ADP + dADP  (cytosol)
   Genes: BD21_RS05035

58. Ribonucleoside-Diphosphate Reductase (GDP) (RNDR2), EC 1.17.4.1
   GDP + Reduced thioredoxin -> dGDP + H2O + Oxidized thioredoxin  (cytosol)
   Genes: BD21_RS15105 or (BD21_RS17270 and BD21_RS17275 and BD21_RS17280) or BD21_RS15100

59. Ribonucleoside-Diphosphate Reductase (UDP) (RNDR4), EC 1.17.4.1
   Reduced thioredoxin + UDP -> dUDP + H2O + Oxidized thioredoxin  (cytosol)
   Genes: BD21_RS15105 or (BD21_RS17270 and BD21_RS17275 and BD21_RS17280) or BD21_RS15100

60. ribonucleoside-triphosphate reductase (ATP) (RNTR1), EC 1.17.4.2
   ATP + Reduced thioredoxin -> dATP + H2O + Oxidized thioredoxin  (cytosol)
   Genes: BD21_RS01885

61. ribonucleoside-triphosphate reductase (GTP) (RNTR2), EC 1.17.4.2
   GTP + Reduced thioredoxin -> dGTP + H2O + Oxidized thioredoxin  (cytosol)
   Genes: BD21_RS01885

62. Sulfate Adenylyltransferase (SADT), EC 2.7.7.4
   ATP + H+ + sulfate -> 5-adenylyl sulfate(2-) + Diphosphate  (cytosol)
   Genes: 754085.3.3415_9.peg or 754085.3.3416_10.peg

63. Adenylyl-Sulfate Kinase (ADSK), EC 2.7.1.25
   5-adenylyl sulfate(2-) + ATP -> ADP + H+ + Phosphoadenosine phosphosulfate  (cytosol)
   Genes: 754085.3.3414.peg

64. Thymidine Kinase (ATP:Thymidine) (TMDK1), EC 2.7.1.145, 2.7.1.21
   ATP + Thymidine -> ADP + dTMP + H+  (cytosol)
   Genes: BD21_RS09525

65. UMP Kinase (UMPK), EC 2.7.4.14, 2.7.4.22, 2.7.4.4
   ATP + UMP <-> ADP + UDP  (cytosol)

66. Adenylosuccinate Synthase (ADSS), EC 6.3.4.4
   L-aspartate + GTP + IMP -> N6-(1,2-Dicarboxyethyl)-AMP + GDP + 2 H+ + phosphate  (cytosol)
   Genes: 754085.3.297.peg

67. ITPcytidine 5-phosphotransferase (CYTDK3), EC 2.7.4.14
   Cytidine + ITP(3-) -> CMP + H+ + IDP(3-)  (cytosol)
   Genes: BD21_RS07970

68. Nucleoside-Diphosphate Kinase (ATP:IDP) (NDPK9), EC 2.7.4.6
   ATP + IDP(3-) <-> ADP + ITP(3-)  (cytosol)
   Genes: BD21_RS16450

69. Guanylate Kinase (GMP:ATP) (GK1), EC 2.7.4.8
   ATP + GMP <-> ADP + GDP  (cytosol)
   Genes: BD21_RS01110 or BD21_RS22880

70. GMP Reductase (GMPR), EC 1.7.1.7
   GMP + 2 H+ + NADPH -> IMP + NADP+ + Ammonium  (cytosol)
   Genes: 754085.3.632.peg

71. IMP Dehydrogenase (IMPD), EC 1.1.1.205
   H2O + IMP + NAD+ -> H+ + NADH + Xanthosine 5-phosphate  (cytosol)
   Genes: 754085.3.3167_19.peg

72. GMP Synthase (GMPS2), EC 6.3.5.2
   ATP + L-glutamine + H2O + Xanthosine 5-phosphate -> AMP + L-glutamate + GMP + 2 H+ + Diphosphate  (cytosol)
   Genes: 754085.3.3168_17.peg

73. 5-Nucleotidase (GMP) (NTD9), EC 3.1.3.5
   GMP + H2O -> Guanosine + phosphate  (cytosol)
   Genes: BD21_RS05065 or BD21_RS24780

74. Guanosine ribohydrolase (GNNUC), EC 3.2.2.1
   Guanosine + H2O -> Guanine + D-ribose  (cytosol)
   Genes: BD21_RS02860 or BD21_RS14615

75. guanosine kinase (GSNK), EC 2.7.1.73
   ATP + Guanosine -> ADP + GMP + H+  (cytosol)
   Genes: BD21_RS05050

76. 5-Nucleotidase (XMP) (NTD10), EC 3.1.3.5
   H2O + Xanthosine 5-phosphate -> phosphate + xanthosine  (cytosol)
   Genes: BD21_RS05065 or BD21_RS24780

77. Xanthosine hydrolase (XTSNH), EC 3.2.2.8
   H2O + xanthosine -> D-ribose + Xanthine  (cytosol)
   Genes: BD21_RS02860 or BD21_RS14615

Genes: BD21_RS01750, BD21_RS23030, 754085.3.974_17.peg, BD21_RS05035, BD21_RS19675, BD21_RS23815, BD21_RS19580, 754085.3.3414.peg, 754085.3.297.peg, BD21_RS13700, BD21_RS02970, BD21_RS01755, BD21_RS17845, BD21_RS14125, BD21_RS07970, BD21_RS11230, BD21_RS14120, BD21_RS22880, BD21_RS01110, BD21_RS08870, BD21_RS09525, BD21_RS02580, 754085.3.632.peg, 754085.3.3168_17.peg, BD21_RS02860, BD21_RS14615, BD21_RS05050, BD21_RS23655, BD21_RS18375, BD21_RS18380, BD21_RS18385, 754085.3.3167_19.peg, BD21_RS16450, 754085.3.3181_16.peg, BD21_RS05065, BD21_RS24780, BD21_RS17855, BD21_RS22890, BD21_RS15105, BD21_RS17280, BD21_RS17270, BD21_RS17275, BD21_RS15100, BD21_RS01885, 754085.3.3415_9.peg, 754085.3.3416_10.peg, 754085.3.3499_20.peg